Organism: Saccharomyces cerevisiae S288C
Source: YMDB

## Proteins
Probable 1-acyl-sn-glycerol-3-phosphate acyltransferase (SLC1, YDL052C, P33333); Glycerol-3-phosphate O-acyltransferase 1 (GPT1, YBL011W, P32784); Glycerol-3-phosphate O-acyltransferase 2 (GPT2, YKR067W, P36148); Lysophospholipid acyltransferase (ALE1, YOR175C, Q08548); CDP-diacylglycerol--glycerol-3-phosphate 3-phosphatidyltransferase (PGS1, YCL004W, P25578); Phosphatidate cytidylyltransferase (CDS1, YBR029C, P38221); Cardiolipin synthase (CRD1, YDL142C, Q07560); Lipase 5 (TGL5, YOR081C, Q12043); Lipase 4 (TGL4, YKR089C, P36165); Phosphatidylglycerophosphatase GEP4, mitochondrial (GEP4, YHR100C, P38812); Taz1p (N1NWI7); Cld1p (N1P9W4); Mitochondrial distribution and morphology protein 35 (MDM35, YKL053C-A, O60200); Mitochondrial distribution and morphology protein 10 (MDM10, YAL010C, P18409); Maintenance of mitochondrial morphology protein 1 (MMM1, YLL006W, P41800); Mitochondrial distribution and morphology protein 34 (MDM34, YGL219C, P53083); Phosphatidate cytidylyltransferase, mitochondrial (TAM41, YGR046W, P53230); Protein UPS1, mitochondrial (UPS1, YLR193C, Q05776); Lysophosphatidic acid:oleoyl-CoA acyltransferase 1 (LOA1, YPR139C, Q06508); Mitochondrial distribution and morphology protein 12 (MDM12, YOL009C, Q92328)

## Metabolites
Coenzyme A; Glycerol 3-phosphate; Pyrophosphate; LPA(16:0/0:0); Cytidine triphosphate; Palmityl-CoA; Dihydroxyacetone phosphate; Cytidine monophosphate; NADPH; NADP; hexadec-2-enoyl-CoA; palmitoyl-CoA; hydron; water; phosphate; PA(16:0/16:1(9Z)); PA(16:0/18:1(9Z)); PG(16:0/18:1(9Z)); CL(16:0/18:1(9Z)/18:1(11Z)/20:1(11Z)); 1-MLCL(0:0/16:0/16:0/16:0); 2-MLCL(16:0/16:0/16:0/0:0); CDP-DG(16:0/18:1(9Z)); CDP-DG(18:1(11Z)/20:1(11Z)); PGP(16:0/18:1(9Z)); Glycerone phosphate

## Reactions of these enzymes among the pathway's metabolites
1. PA(16:0/18:1(9Z)) + Hydrogen Ion + Cytidine triphosphate => Pyrophosphate + CDP-DG(16:0/18:1(9Z)); enzyme: Phosphatidate cytidylyltransferase (CDS1), Phosphatidate cytidylyltransferase, mitochondrial (TAM41)
2. CDP-DG(16:0/18:1(9Z)) + Glycerol 3-phosphate => PGP(16:0/18:1(9Z)) + Hydrogen Ion + Cytidine monophosphate; enzyme: CDP-diacylglycerol--glycerol-3-phosphate 3-phosphatidyltransferase (PGS1)
3. PGP(16:0/18:1(9Z)) + Water => Phosphate + PG(16:0/18:1(9Z)); enzyme: Phosphatidylglycerophosphatase GEP4, mitochondrial (GEP4)
4. PG(16:0/18:1(9Z)) + CDP-DG(18:1(11Z)/20:1(11Z)) => Cytidine monophosphate + Hydrogen Ion + CL(16:0/18:1(9Z)/18:1(11Z)/20:1(11Z)); enzyme: Cardiolipin synthase (CRD1)
5. CL(16:0/18:1(9Z)/18:1(11Z)/20:1(11Z)) => 1-MLCL(0:0/16:0/16:0/16:0); enzyme: Cld1p (N1P9W4)
6. 2-MLCL(16:0/16:0/16:0/0:0) => CL(16:0/18:1(9Z)/18:1(11Z)/20:1(11Z)); enzyme: Taz1p (N1NWI7)

Pathway: Cardiolipin Biosynthesis CL(16:0/18:1(9Z)/18:1(11Z)/20:1(11Z)) (PW012618)